One subsystem of AGORA2 Escherichia coli KTE219, a genome-scale metabolic model of Escherichia coli KTE219, version 2.01: 14 reactions and 21 genes.

1. S-Alkyl-L-cysteine S-oxide alkyl-sulfenate-lyase
   S-Alkyl-L-cysteine S-oxide <-> 2-aminoacrylic acid + Alkyl sulfenate  (cytosol)
   Genes: WP_001314161.1 or A17C_RS09520

2. Adenosine phosphosulfate reductase (Menaquinol), EC 1.8.4.8
   Menaquinol 8 + Phosphoadenosine phosphosulfate -> 2 H+ + Menaquinone 8 + adenosine 3,5-bismonophosphate(4-) + Sulfite  (cytosol)
   Genes: 1181765.3.2735_12.peg

3. sulfite reductase (NADPH2), EC 1.8.1.2
   5 H+ + 3 NADPH + Sulfite -> 3 H2O + Hydrogen sulfide + 3 NADP+  (cytosol)
   Genes: 1181765.3.2736_14.peg or 1181765.3.2737_15.peg

4. Thiosulfate thiol sulfurtransferase
   2 Reduced glutathione + thiosulfate(2-) <-> Oxidized glutathione + Hydrogen sulfide + Sulfite  (cytosol)
   Genes: WP_001538803.1

5. Thiosulfate Sulfurtransferase, EC 2.8.1.1
   hydrogen cyanide + thiosulfate(2-) <-> H+ + Sulfite + thiocyanate  (cytosol)
   Genes: A17C_RS07215

6. thiol-containing-reductant:hydroperoxide oxidoreductase
   2 Aryl thiol + Hydroperoxide <-> H2O + alcohol + Oxidized thiol-containing reductant (R-S-S-R)  (cytosol)
   Genes: WP_001068682.1

7. 2-mercaptoethanesulfonate,acetoacetate:NADP+ oxidoreductase
   Acetoacetate + Coenzyme M + NADP+ <-> CO2 + NADPH + 2-(2-Oxopropylthio)ethanesulfonate  (cytosol)
   Genes: WP_000537432.1

8. S-Methyl-3-phospho-1-thio-D-glycerate phosphohydrolase
   H2O + S-Methyl-3-phospho-1-thio-D-glycerate <-> H+ + S-Methyl-1-thio-D-glycerate + phosphate  (cytosol)
   Genes: WP_001774064.1 or A17C_RS07410

9. Sulfoacetaldehyde acetyltransferase, EC 2.3.3.15
   phosphate + Sulfoacetaldehyde -> Acetyl phosphate + H+ + Sulfite  (cytosol)
   Genes: A17C_RS22630 or WP_001285909.1

10. Sulfate adenyltransferase, EC 2.7.7.4
   ATP + GTP + H2O + sulfate -> 5-adenylyl sulfate(2-) + GDP + phosphate + Diphosphate  (cytosol)
   Genes: A17C_RS11130 and (WP_000372392.1 or A17C_RS11125)

11. Taurine dioxygenase, EC 1.14.11.17
   2-Oxoglutarate + O2 + Taurine -> Aminoacetaldehyde + CO2 + H+ + Sulfite + Succinate  (cytosol)
   Genes: A17C_RS22530

12. FMN-dependent monooxygenase taurine
   Reduced FMN + O2 + Taurine -> Aminoacetaldehyde + FMN + H2O + H+ + Sulfite  (cytosol)
   Genes: A17C_RS19985 or WP_000055973.1

13. AMP,sulfite:thioredoxin-disulfide oxidoreductase(adenosine-5-phosphosulfate-forming), EC 1.8.4.10
   H2O + Phosphoadenosine phosphosulfate + Reduced thioredoxin -> AMP + 2 H+ + phosphate + Sulfite + Oxidized thioredoxin  (cytosol)
   Genes: unknown gene and A17C_RS11110

14. Thioredoxin reductase (EC 1.8.1.9)
   H+ + NADPH + Oxidized thioredoxin <-> NADP+ + Reduced thioredoxin  (cytosol)
   Genes: A17C_RS20205

Genes: WP_001314161.1, A17C_RS09520, 1181765.3.2735_12.peg, WP_001068682.1, WP_000537432.1, WP_001774064.1, A17C_RS07410, A17C_RS11110, A17C_RS22630, WP_001285909.1, A17C_RS11130, WP_000372392.1, A17C_RS11125, 1181765.3.2736_14.peg, 1181765.3.2737_15.peg, A17C_RS22530, A17C_RS19985, WP_000055973.1, A17C_RS07215, A17C_RS20205, WP_001538803.1

Subsystem: Sulfur metabolism